ecYeastGEM_batch (CellFactory-ecYeastGEM) (daiki-ida/FastKnock): Reactions with no subsystem (part 10 of 11)
Organism: Saccharomyces cerevisiae S288C
2912 reactions and 975 genes.

2241. draw_prot_P38143
   18.4058 prot_pool -> prot_P38143  (cytoplasm)
   Genes: GPX2

2242. draw_prot_P38145
   26.1954 prot_pool -> prot_P38145  (cytoplasm)
   Genes: RIB5

2243. draw_prot_P38149
   98.0697 prot_pool -> prot_P38149  (cytoplasm)
   Genes: DUG2

2244. draw_prot_P38158
   68.1414 prot_pool -> prot_P38158  (cytoplasm)
   Genes: MAL32

2245. draw_prot_P38169
   52.4291 prot_pool -> prot_P38169  (cytoplasm)
   Genes: BNA4

2246. draw_prot_P38174
   47.5178 prot_pool -> prot_P38174  (cytoplasm)
   Genes: MAP2

2247. draw_prot_P38211
   50.7581 prot_pool -> prot_P38211  (cytoplasm)
   Genes: GPI18

2248. draw_prot_P38218
   19.9375 prot_pool -> prot_P38218  (cytoplasm)
   Genes: POA1

2249. ADP-ribose 1''-phosphate phosphatase (EC 3.1.3.84) (EC 3.2.2.-) ([Protein ADP-ribosylglutamate] hydrolase) (No1)
   pmet_r_4157 + 1.1871e-05 prot_P38218 -> phosphate + ADP-ribose  (cytoplasm)
   Genes: POA1

2250. ADP-ribose pyrophosphatase (EC 3.6.1.13) (ADP-ribose diphosphatase) (ADP-ribose phosphohydrolase) (Adenosine diphosphoribose pyrophosphatase) (ADPR-PPase) (No1)
   H2O + ADP-ribose + 7.9365e-06 prot_Q01976 -> AMP + 2 H+ + D-ribofuranose 5-phosphate  (cytoplasm)
   Genes: YSA1

2251. ADP-ribose pyrophosphatase (EC 3.6.1.13) (ADP-ribose diphosphatase) (ADP-ribose phosphohydrolase) (Adenosine diphosphoribose pyrophosphatase) (ADPR-PPase) (reversible) (No1)
   AMP + 2 H+ + D-ribofuranose 5-phosphate + 3.5073e-05 prot_Q01976 -> H2O + ADP-ribose  (cytoplasm)
   Genes: YSA1

2252. ADP-ribose 1''-phosphate phosphatase (EC 3.1.3.84) (EC 3.2.2.-) ([Protein ADP-ribosylglutamate] hydrolase) (reversible) (arm)
   phosphate + ADP-ribose -> pmet_r_4157_REV  (cytoplasm)
   Genes: POA1 or PDL32

2253. ADP-ribose 1''-phosphate phosphatase (EC 3.1.3.84) (EC 3.2.2.-) ([Protein ADP-ribosylglutamate] hydrolase) (reversible) (No1)
   1.1871e-05 prot_P38218 + pmet_r_4157_REV -> H2O + ADP-D-ribose 1''-phosphate  (cytoplasm)
   Genes: POA1

2254. ADP-ribose 1''-phosphate phosphatase (EC 3.1.3.84) (EC 3.2.2.-) ([Protein ADP-ribosylglutamate] hydrolase) (arm)
   H2O + ADP-D-ribose 1''-phosphate -> pmet_r_4157  (cytoplasm)
   Genes: POA1 or PDL32

2255. ADP-ribose 1''-phosphate phosphatase (EC 3.1.3.84) (EC 3.2.2.-) ([Protein ADP-ribosylglutamate] hydrolase) (No2)
   pmet_r_4157 + 0.0099206 prot_Q04299 -> phosphate + ADP-ribose  (cytoplasm)
   Genes: PDL32

2256. ADP-ribose 1''-phosphate phosphatase (EC 3.1.3.84) (EC 3.2.2.-) ([Protein ADP-ribosylglutamate] hydrolase) (reversible) (No2)
   0.0099206 prot_Q04299 + pmet_r_4157_REV -> H2O + ADP-D-ribose 1''-phosphate  (cytoplasm)
   Genes: PDL32

2257. draw_prot_P38221
   51.8222 prot_pool -> prot_P38221  (cytoplasm)
   Genes: CDS1

2258. draw_prot_P38226
   45.5146 prot_pool -> prot_P38226  (cytoplasm)
   Genes: CST26

2259. draw_prot_P38230
   37.0181 prot_pool -> prot_P38230  (cytoplasm)
   Genes: ZTA1

2260. draw_prot_P38242
   27.0349 prot_pool -> prot_P38242  (cytoplasm)
   Genes: ALG14

2261. draw_prot_P38286
   38.7077 prot_pool -> prot_P38286  (cytoplasm)
   Genes: IFA38

2262. draw_prot_P38287
   44.3814 prot_pool -> prot_P38287  (cytoplasm)
   Genes: CSH1

2263. draw_prot_P38298
   36.4192 prot_pool -> prot_P38298  (cytoplasm)
   Genes: YPC1

2264. draw_prot_P38342
   35.9721 prot_pool -> prot_P38342  (cytoplasm)
   Genes: TSC10

2265. draw_prot_P38360
   131.874 prot_pool -> prot_P38360  (cytoplasm)
   Genes: PCA1

2266. draw_prot_P38426
   118.834 prot_pool -> prot_P38426  (cytoplasm)
   Genes: TPS3

2267. draw_prot_P38427
   123.017 prot_pool -> prot_P38427  (cytoplasm)
   Genes: TSL1

2268. draw_prot_P38604
   83.4594 prot_pool -> prot_P38604  (cytoplasm)
   Genes: ERG7

2269. lanosterol synthase (No1)
   (S)-2,3-epoxysqualene + 6.8144e-05 prot_P38604 -> lanosterol  (cytoplasm)
   Genes: ERG7

2270. draw_prot_P38620
   34.7647 prot_pool -> prot_P38620  (cytoplasm)
   Genes: PRS2

2271. draw_prot_P38625
   58.4815 prot_pool -> prot_P38625  (cytoplasm)
   Genes: GUA1

2272. draw_prot_P38626
   31.4936 prot_pool -> prot_P38626  (cytoplasm)
   Genes: CBR1

2273. draw_prot_P38627
   64.5099 prot_pool -> prot_P38627  (cytoplasm)
   Genes: URA8

2274. draw_prot_P38628
   62.066 prot_pool -> prot_P38628  (cytoplasm)
   Genes: PCM1

2275. draw_prot_P38631
   214.849 prot_pool -> prot_P38631  (cytoplasm)
   Genes: FKS1

2276. draw_prot_P38635
   38.5814 prot_pool -> prot_P38635  (cytoplasm)
   Genes: HIS2

2277. draw_prot_P38689
   35.1235 prot_pool -> prot_P38689  (cytoplasm)
   Genes: PRS3

2278. draw_prot_P38693
   52.699 prot_pool -> prot_P38693  (cytoplasm)
   Genes: PHO12

2279. draw_prot_P38697
   56.5294 prot_pool -> prot_P38697  (cytoplasm)
   Genes: IMD2

2280. draw_prot_P38698
   45.0509 prot_pool -> prot_P38698  (cytoplasm)
   Genes: PPX1

2281. draw_prot_P38703
   48.4539 prot_pool -> prot_P38703  (cytoplasm)
   Genes: LAG1

2282. draw_prot_P38705
   50.3895 prot_pool -> prot_P38705  (cytoplasm)
   Genes: DIA4

2283. draw_prot_P38707
   62.2061 prot_pool -> prot_P38707  (cytoplasm)
   Genes: DED81

2284. draw_prot_P38708
   77.3853 prot_pool -> prot_P38708  (cytoplasm)
   Genes: YHR020W

2285. draw_prot_P38709
   55.9996 prot_pool -> prot_P38709  (cytoplasm)
   Genes: YHL012W

2286. draw_prot_P38710
   32.8228 prot_pool -> prot_P38710  (cytoplasm)
   Genes: INM1

2287. draw_prot_P38714
   73.6933 prot_pool -> prot_P38714  (cytoplasm)
   Genes: MSR1

2288. draw_prot_P38715
   37.1183 prot_pool -> prot_P38715  (cytoplasm)
   Genes: GRE3

2289. arabinose reductase (No1)
   H+ + L-arabinose + NADPH + 1.0443e-06 prot_P38715 -> L-arabinitol + NADP(+)  (cytoplasm)
   Genes: GRE3

2290. L-arabinitol:NAD+ 4-oxidoreductase (L-xylulose-forming)
   L-arabinitol + NAD -> H+ + NADH + L-xylulose  (cytoplasm)

2291. xylose reductase (No1)
   D-xylose + H+ + NADPH + 0.00098155 prot_P38715 -> NADP(+) + xylitol  (cytoplasm)
   Genes: GRE3

2292. draw_prot_P38720
   53.5427 prot_pool -> prot_P38720  (cytoplasm)
   Genes: GND1

2293. draw_prot_P38744
   14.026 prot_pool -> prot_P38744  (cytoplasm)
   Genes: MCO14

2294. draw_prot_P38773
   27.1647 prot_pool -> prot_P38773  (cytoplasm)
   Genes: DOG2

2295. 2-Deoxy-D-glucose 6-phosphate phosphohydrolase (No1)
   pmet_r_4191 + 3.3347e-07 prot_P38773 -> phosphate + 2-deoxy-D-glucose  (cytoplasm)
   Genes: DOG2

2296. 2-Deoxy-D-glucose 6-phosphate phosphohydrolase (reversible) (arm)
   phosphate + 2-deoxy-D-glucose -> pmet_r_4191_REV  (cytoplasm)
   Genes: DOG2 or DOG1

2297. 2-Deoxy-D-glucose 6-phosphate phosphohydrolase (reversible) (No1)
   3.3347e-07 prot_P38773 + pmet_r_4191_REV -> H2O + 2-deoxy-D-glucose 6-phosphate  (cytoplasm)
   Genes: DOG2

2298. 2-Deoxy-D-glucose 6-phosphate phosphohydrolase (arm)
   H2O + 2-deoxy-D-glucose 6-phosphate -> pmet_r_4191  (cytoplasm)
   Genes: DOG2 or DOG1

2299. 2-Deoxy-D-glucose 6-phosphate phosphohydrolase (No2)
   pmet_r_4191 + 3.3347e-07 prot_P38774 -> phosphate + 2-deoxy-D-glucose  (cytoplasm)
   Genes: DOG1

2300. 2-Deoxy-D-glucose 6-phosphate phosphohydrolase (reversible) (No2)
   3.3347e-07 prot_P38774 + pmet_r_4191_REV -> H2O + 2-deoxy-D-glucose 6-phosphate  (cytoplasm)
   Genes: DOG1

2301. draw_prot_P38774
   27.0995 prot_pool -> prot_P38774  (cytoplasm)
   Genes: DOG1

2302. draw_prot_P38787
   42.8208 prot_pool -> prot_P38787  (cytoplasm)
   Genes: PAN5

2303. 2-dehydropantoate 2-reductase (No1)
   2-dehydropantoate + H+ + NADPH + 1.1111e-05 prot_P38787 -> (R)-pantoate + NADP(+)  (cytoplasm)
   Genes: PAN5

2304. draw_prot_P38790
   33.0548 prot_pool -> prot_P38790  (cytoplasm)
   Genes: HTD2

2305. draw_prot_P38791
   42.8918 prot_pool -> prot_P38791  (cytoplasm)
   Genes: DYS1

2306. draw_prot_P38795
   80.6851 prot_pool -> prot_P38795  (cytoplasm)
   Genes: QNS1

2307. NAD synthase (No1)
   ATP [nucleus] + deamido-NAD(+) [nucleus] + H2O [nucleus] + L-glutamine [nucleus] + 4.3403e-05 prot_P38795 [cytoplasm] -> AMP [nucleus] + diphosphate [nucleus] + H+ [nucleus] + L-glutamate [nucleus] + NAD [nucleus]
   Genes: QNS1

2308. NAD synthase (reversible) (No1)
   AMP [nucleus] + diphosphate [nucleus] + H+ [nucleus] + L-glutamate [nucleus] + NAD [nucleus] + 4.3403e-05 prot_P38795 [cytoplasm] -> ATP [nucleus] + deamido-NAD(+) [nucleus] + H2O [nucleus] + L-glutamine [nucleus]
   Genes: QNS1

2309. draw_prot_P38812
   20.9449 prot_pool -> prot_P38812  (cytoplasm)
   Genes: GEP4

2310. draw_prot_P38816
   37.087 prot_pool -> prot_P38816  (cytoplasm)
   Genes: TRR2

2311. draw_prot_P38818
   68.2836 prot_pool -> prot_P38818  (cytoplasm)
   Genes: CTM1

2312. draw_prot_P38824
   17.3176 prot_pool -> prot_P38824  (cytoplasm)
   Genes: COX23

2313. draw_prot_P38827
   123.911 prot_pool -> prot_P38827  (cytoplasm)
   Genes: SET1

2314. draw_prot_P38840
   58.5271 prot_pool -> prot_P38840  (cytoplasm)
   Genes: ARO9

2315. draw_prot_P38858
   27.7842 prot_pool -> prot_P38858  (cytoplasm)
   Genes: SOL3

2316. draw_prot_P38891
   43.5955 prot_pool -> prot_P38891  (cytoplasm)
   Genes: BAT1

2317. draw_prot_P38913
   35.5458 prot_pool -> prot_P38913  (cytoplasm)
   Genes: FAD1

2318. draw_prot_P38929
   130.86 prot_pool -> prot_P38929  (cytoplasm)
   Genes: PMC1

2319. draw_prot_P38954
   60.8726 prot_pool -> prot_P38954  (cytoplasm)
   Genes: IPT1

2320. draw_prot_P38972
   148.904 prot_pool -> prot_P38972  (cytoplasm)
   Genes: ADE6

2321. draw_prot_P38986
   41.3948 prot_pool -> prot_P38986  (cytoplasm)
   Genes: ASP1

2322. draw_prot_P38992
   40.7337 prot_pool -> prot_P38992  (cytoplasm)
   Genes: SUR2

2323. draw_prot_P38993
   72.3591 prot_pool -> prot_P38993  (cytoplasm)
   Genes: FET3

2324. draw_prot_P38994
   89.3196 prot_pool -> prot_P38994  (cytoplasm)
   Genes: MSS4

2325. draw_prot_P38995
   109.828 prot_pool -> prot_P38995  (cytoplasm)
   Genes: CCC2

2326. draw_prot_P38998
   41.4645 prot_pool -> prot_P38998  (cytoplasm)
   Genes: LYS1

2327. draw_prot_P38999
   48.9174 prot_pool -> prot_P38999  (cytoplasm)
   Genes: LYS9

2328. draw_prot_P39002
   77.9456 prot_pool -> prot_P39002  (cytoplasm)
   Genes: FAA3

2329. draw_prot_P39006
   56.5942 prot_pool -> prot_P39006  (cytoplasm)
   Genes: PSD1

2330. draw_prot_P39007
   81.5281 prot_pool -> prot_P39007  (cytoplasm)
   Genes: STT3

2331. draw_prot_P39104
   119.922 prot_pool -> prot_P39104  (cytoplasm)
   Genes: PIK1

2332. draw_prot_P39105
   71.6666 prot_pool -> prot_P39105  (cytoplasm)
   Genes: PLB1

2333. draw_prot_P39109
   171.12 prot_pool -> prot_P39109  (cytoplasm)
   Genes: YCF1

2334. draw_prot_P39111
   13.461 prot_pool -> prot_P39111  (cytoplasm)
   Genes: VMA7

2335. draw_prot_P39518
   83.437 prot_pool -> prot_P39518  (cytoplasm)
   Genes: FAA2

2336. draw_prot_P39522
   62.8605 prot_pool -> prot_P39522  (cytoplasm)
   Genes: ILV3

2337. draw_prot_P39524
   153.763 prot_pool -> prot_P39524  (cytoplasm)
   Genes: DRS2

2338. draw_prot_P39525
   47.5548 prot_pool -> prot_P39525  (cytoplasm)
   Genes: CEM1

2339. draw_prot_P39533
   86.5822 prot_pool -> prot_P39533  (cytoplasm)
   Genes: ACO2

2340. draw_prot_P39540
   36.2334 prot_pool -> prot_P39540  (cytoplasm)
   Genes: ELO1

2341. draw_prot_P39676
   44.6458 prot_pool -> prot_P39676  (cytoplasm)
   Genes: YHB1

2342. nitric oxide, NADPH2:oxygen oxidoreductase (No1)
   NADH + 2 oxygen + 2 nitric oxide + 3.3467e-06 prot_P39676 -> H+ + NAD + 2 nitrate  (cytoplasm)
   Genes: YHB1

2343. Flavohemoprotein (EC 1.14.12.17) (Flavohemoglobin) (Hemoglobin-like protein) (Nitric oxide dioxygenase) (NO oxygenase) (NOD) (No1)
   NADPH + 2 oxygen + 2 nitric oxide + 4.1459e-07 prot_P39676 -> H+ + NADP(+) + 2 nitrate  (cytoplasm)
   Genes: YHB1

2344. draw_prot_P39683
   49.0179 prot_pool -> prot_P39683  (cytoplasm)
   Genes: NPT1

2345. draw_prot_P39692
   114.827 prot_pool -> prot_P39692  (cytoplasm)
   Genes: MET10

2346. draw_prot_P39708
   49.6265 prot_pool -> prot_P39708  (cytoplasm)
   Genes: GDH3

2347. draw_prot_P39713
   46.0981 prot_pool -> prot_P39713  (cytoplasm)
   Genes: BDH2

2348. draw_prot_P39714
   41.5815 prot_pool -> prot_P39714  (cytoplasm)
   Genes: BDH1

2349. draw_prot_P39726
   18.7928 prot_pool -> prot_P39726  (cytoplasm)
   Genes: GCV3

2350. draw_prot_P39730
   112.267 prot_pool -> prot_P39730  (cytoplasm)
   Genes: FUN12

2351. draw_prot_P39954
   49.125 prot_pool -> prot_P39954  (cytoplasm)
   Genes: SAH1

2352. draw_prot_P39965
   65.8796 prot_pool -> prot_P39965  (cytoplasm)
   Genes: AIM10

2353. draw_prot_P39976
   55.2244 prot_pool -> prot_P39976  (cytoplasm)
   Genes: DLD3

2354. draw_prot_P39979
   18.8141 prot_pool -> prot_P39979  (cytoplasm)
   Genes: HPA3

2355. draw_prot_P39986
   135.267 prot_pool -> prot_P39986  (cytoplasm)
   Genes: SPF1

2356. draw_prot_P39988
   35.5588 prot_pool -> prot_P39988  (cytoplasm)
   Genes: BUD16

2357. draw_prot_P40009
   71.8513 prot_pool -> prot_P40009  (cytoplasm)
   Genes: YND1

2358. nucleoside diphosphatase (No1)
   ADP + H2O + 3.5935e-06 prot_P40009 -> AMP + H+ + phosphate  (cytoplasm)
   Genes: YND1

2359. nucleoside diphosphatase (No1)
   GDP + H2O + 2.6787e-06 prot_P40009 -> GMP + H+ + phosphate  (cytoplasm)
   Genes: YND1

2360. nucleoside diphosphatase (No1)
   H2O + UDP + 3.4336e-06 prot_P40009 -> H+ + phosphate + UMP  (cytoplasm)
   Genes: YND1

2361. draw_prot_P40011
   25.5631 prot_pool -> prot_P40011  (cytoplasm)
   Genes: YER010C

2362. draw_prot_P40012
   59.7023 prot_pool -> prot_P40012  (cytoplasm)
   Genes: HEM14

2363. draw_prot_P40015
   53.94 prot_pool -> prot_P40015  (cytoplasm)
   Genes: ISC1

2364. draw_prot_P40017
   103.333 prot_pool -> prot_P40017  (cytoplasm)
   Genes: YAT2

2365. draw_prot_P40025
   37.7185 prot_pool -> prot_P40025  (cytoplasm)
   Genes: PHM8

2366. lysoPA phosphatase (16:0), cytoplasm (No1)
   H2O + 1-acyl-sn-glycerol 3-phosphate (16:0) + 3.3347e-07 prot_P40025 -> phosphate + 1-monoglyceride (16:0)  (cytoplasm)
   Genes: PHM8

2367. lysoPA phosphatase (16:1), cytoplasm (No1)
   H2O + 1-acyl-sn-glycerol 3-phosphate (16:1) + 3.3347e-07 prot_P40025 -> phosphate + 1-monoglyceride (16:1)  (cytoplasm)
   Genes: PHM8

2368. lysoPA phosphatase (18:0), cytoplasm (No1)
   H2O + 1-acyl-sn-glycerol 3-phosphate (18:0) + 3.3347e-07 prot_P40025 -> phosphate + 1-monoglyceride (18:0)  (cytoplasm)
   Genes: PHM8

2369. lysoPA phosphatase (18:1), cytoplasm (No1)
   H2O + 1-acyl-sn-glycerol 3-phosphate (18:1) + 3.3347e-07 prot_P40025 -> phosphate + 1-monoglyceride (18:1)  (cytoplasm)
   Genes: PHM8

2370. draw_prot_P40029
   21.1406 prot_pool -> prot_P40029  (cytoplasm)
   Genes: MXR1

2371. draw_prot_P40047
   56.6921 prot_pool -> prot_P40047  (cytoplasm)
   Genes: ALD5

2372. draw_prot_P40054
   51.1927 prot_pool -> prot_P40054  (cytoplasm)
   Genes: SER3

2373. draw_prot_P40086
   54.6579 prot_pool -> prot_P40086  (cytoplasm)
   Genes: COX15

2374. draw_prot_P40099
   24.0586 prot_pool -> prot_P40099  (cytoplasm)
   Genes: FAU1

2375. 5-formethyltetrahydrofolate cyclo-ligase (No1)
   5-formyltetrahydrofolic acid + ATP + 0.00027778 prot_P40099 -> 5,10-methenyl-THF + ADP + phosphate  (cytoplasm)
   Genes: FAU1

2376. 5-formyltetrahydrofolate:10-formyltetrahydrofolate isomerase (No1)
   5-formyltetrahydrofolic acid + ATP + H2O + 0.00027778 prot_P40099 -> 10-formyl-THF + ADP + H+ + phosphate  (cytoplasm)
   Genes: FAU1

2377. draw_prot_P40106
   27.8134 prot_pool -> prot_P40106  (cytoplasm)
   Genes: GPP2

2378. draw_prot_P40215
   62.7734 prot_pool -> prot_P40215  (cytoplasm)
   Genes: NDE1

2379. draw_prot_P40308
   73.6118 prot_pool -> prot_P40308  (cytoplasm)
   Genes: TGL3

2380. draw_prot_P40319
   39.4648 prot_pool -> prot_P40319  (cytoplasm)
   Genes: ELO3

2381. draw_prot_P40345
   75.3924 prot_pool -> prot_P40345  (cytoplasm)
   Genes: LRO1

2382. draw_prot_P40350
   38.3464 prot_pool -> prot_P40350  (cytoplasm)
   Genes: ALG5

2383. draw_prot_P40351
   67.3842 prot_pool -> prot_P40351  (cytoplasm)
   Genes: ALG8

2384. draw_prot_P40353
   61.0353 prot_pool -> prot_P40353  (cytoplasm)
   Genes: ATF1

2385. draw_prot_P40360
   65.6095 prot_pool -> prot_P40360  (cytoplasm)
   Genes: ARG2

2386. draw_prot_P40363
   33.9338 prot_pool -> prot_P40363  (cytoplasm)
   Genes: YJL068C

2387. draw_prot_P40433
   93.4162 prot_pool -> prot_P40433  (cytoplasm)
   Genes: PFK26

2388. draw_prot_P40459
   35.0319 prot_pool -> prot_P40459  (cytoplasm)
   Genes: PAN6

2389. draw_prot_P40471
   32.8136 prot_pool -> prot_P40471  (cytoplasm)
   Genes: AYR1

2390. draw_prot_P40495
   40.0685 prot_pool -> prot_P40495  (cytoplasm)
   Genes: LYS12

2391. draw_prot_P40506
   41.8664 prot_pool -> prot_P40506  (cytoplasm)
   Genes: CAB2

2392. draw_prot_P40510
   51.1878 prot_pool -> prot_P40510  (cytoplasm)
   Genes: SER33

2393. draw_prot_P40527
   130.217 prot_pool -> prot_P40527  (cytoplasm)
   Genes: NEO1

2394. draw_prot_P40545
   29.5562 prot_pool -> prot_P40545  (cytoplasm)
   Genes: HIS6

2395. draw_prot_P40553
   24.1193 prot_pool -> prot_P40553  (cytoplasm)
   Genes: DOT5

2396. draw_prot_P40559
   108.428 prot_pool -> prot_P40559  (cytoplasm)
   Genes: INP51

2397. draw_prot_P40580
   28.8039 prot_pool -> prot_P40580  (cytoplasm)
   Genes: IRC24

2398. draw_prot_P40581
   18.6412 prot_pool -> prot_P40581  (cytoplasm)
   Genes: HYR1

2399. draw_prot_P40582
   26.7946 prot_pool -> prot_P40582  (cytoplasm)
   Genes: GTT1

2400. draw_prot_P40825
   110.058 prot_pool -> prot_P40825  (cytoplasm)
   Genes: ALA1

2401. draw_prot_P40857
   24.5105 prot_pool -> prot_P40857  (cytoplasm)
   Genes: PHS1

2402. draw_prot_P40884
   67.556 prot_pool -> prot_P40884  (cytoplasm)
   Genes: IMA5

2403. draw_prot_P40970
   63.1103 prot_pool -> prot_P40970  (cytoplasm)
   Genes: LCB2

2404. draw_prot_P40975
   4.848 prot_pool -> prot_P40975  (cytoplasm)
   Genes: PMP2

2405. draw_prot_P40988
   62.7913 prot_pool -> prot_P40988  (cytoplasm)
   Genes: FET4

2406. draw_prot_P40989
   216.988 prot_pool -> prot_P40989  (cytoplasm)
   Genes: GSC2

2407. draw_prot_P41277
   27.9465 prot_pool -> prot_P41277  (cytoplasm)
   Genes: GPP1

2408. draw_prot_P41338
   41.7282 prot_pool -> prot_P41338  (cytoplasm)
   Genes: ERG10

2409. draw_prot_P41734
   27.3459 prot_pool -> prot_P41734  (cytoplasm)
   Genes: IAH1

2410. draw_prot_P41735
   26.0594 prot_pool -> prot_P41735  (cytoplasm)
   Genes: CAT5

2411. draw_prot_P41807
   54.4152 prot_pool -> prot_P41807  (cytoplasm)
   Genes: VMA13

2412. draw_prot_P41835
   58.0581 prot_pool -> prot_P41835  (cytoplasm)
   Genes: THI6

2413. draw_prot_P41903
   40.2593 prot_pool -> prot_P41903  (cytoplasm)
   Genes: TES1

2414. draw_prot_P41911
   49.4211 prot_pool -> prot_P41911  (cytoplasm)
   Genes: GPD2

2415. draw_prot_P41921
   53.4402 prot_pool -> prot_P41921  (cytoplasm)
   Genes: GLR1

2416. draw_prot_P41939
   46.5617 prot_pool -> prot_P41939  (cytoplasm)
   Genes: IDP2

2417. draw_prot_P41940
   39.5654 prot_pool -> prot_P41940  (cytoplasm)
   Genes: PSA1

2418. draw_prot_P42222
   47.3122 prot_pool -> prot_P42222  (cytoplasm)
   Genes: ERR3

2419. draw_prot_P42826
   68.3202 prot_pool -> prot_P42826  (cytoplasm)
   Genes: XKS1

2420. draw_prot_P42837
   101.745 prot_pool -> prot_P42837  (cytoplasm)
   Genes: FIG4

2421. draw_prot_P42884
   41.9906 prot_pool -> prot_P42884  (cytoplasm)
   Genes: AAD14

2422. draw_prot_P42941
   34.2068 prot_pool -> prot_P42941  (cytoplasm)
   Genes: SER2

2423. draw_prot_P42951
   70.2161 prot_pool -> prot_P42951  (cytoplasm)
   Genes: LSB6

2424. draw_prot_P43123
   53.4754 prot_pool -> prot_P43123  (cytoplasm)
   Genes: QRI1

2425. draw_prot_P43544
   25.1316 prot_pool -> prot_P43544  (cytoplasm)
   Genes: SNO3

2426. draw_prot_P43545
   32.0187 prot_pool -> prot_P43545  (cytoplasm)
   Genes: SNZ3

2427. draw_prot_P43550
   62.134 prot_pool -> prot_P43550  (cytoplasm)
   Genes: DAK2

2428. draw_prot_P43567
   41.9068 prot_pool -> prot_P43567  (cytoplasm)
   Genes: AGX1

2429. draw_prot_P43577
   18.1346 prot_pool -> prot_P43577  (cytoplasm)
   Genes: GNA1

2430. draw_prot_P43616
   52.8709 prot_pool -> prot_P43616  (cytoplasm)
   Genes: DUG1

2431. draw_prot_P43619
   32.3646 prot_pool -> prot_P43619  (cytoplasm)
   Genes: BNA6

2432. draw_prot_P43623
   36.9711 prot_pool -> prot_P43623  (cytoplasm)
   Genes: IRC7

2433. draw_prot_P43635
   53.8107 prot_pool -> prot_P43635  (cytoplasm)
   Genes: CIT3

2434. draw_prot_P43636
   58.0463 prot_pool -> prot_P43636  (cytoplasm)
   Genes: ALG2

2435. draw_prot_P46151
   73.9409 prot_pool -> prot_P46151  (cytoplasm)
   Genes: MET12

2436. draw_prot_P46367
   56.7229 prot_pool -> prot_P46367  (cytoplasm)
   Genes: ALD4

2437. draw_prot_P46655
   80.8419 prot_pool -> prot_P46655  (cytoplasm)
   Genes: GUS1

2438. draw_prot_P46681
   59.2677 prot_pool -> prot_P46681  (cytoplasm)
   Genes: DLD2

2439. draw_prot_P46961
   32.577 prot_pool -> prot_P46961  (cytoplasm)
   Genes: GPI2

2440. draw_prot_P46969
   25.9669 prot_pool -> prot_P46969  (cytoplasm)
   Genes: RPE1

2441. draw_prot_P46971
   87.9652 prot_pool -> prot_P46971  (cytoplasm)
   Genes: PMT4

2442. draw_prot_P46995
   84.4604 prot_pool -> prot_P46995  (cytoplasm)
   Genes: SET2

2443. draw_prot_P47011
   44.5455 prot_pool -> prot_P47011  (cytoplasm)
   Genes: GLG2

2444. draw_prot_P47013
   47.3713 prot_pool -> prot_P47013  (cytoplasm)
   Genes: LCB3

2445. draw_prot_P47016
   34.6927 prot_pool -> prot_P47016  (cytoplasm)
   Genes: NIT2

2446. draw_prot_P47026
   55.4657 prot_pool -> prot_P47026  (cytoplasm)
   Genes: GWT1

2447. draw_prot_P47039
   50.0817 prot_pool -> prot_P47039  (cytoplasm)
   Genes: BNA3

2448. draw_prot_P47051
   47.0028 prot_pool -> prot_P47051  (cytoplasm)
   Genes: AIM22

2449. Putative lipoate-protein ligase A (EC 6.3.1.20) (Altered inheritance rate of mitochondria protein 22) (No1)
   ATP + H+ + (R)-Lipoate + 0.0020886 prot_P47051 -> diphosphate + Lipoyl-AMP  (cytoplasm)
   Genes: AIM22

2450. [lipoyl-carrier protein]-L-lysine:lipoate ligase (AMP-forming) (No1)
   ATP + (R)-Lipoate + Apoprotein + 0.0020886 prot_P47051 -> AMP + diphosphate + Protein N6-(lipoyl)lysine  (cytoplasm)
   Genes: AIM22

2451. draw_prot_P47052
   69.3818 prot_pool -> prot_P47052  (cytoplasm)
   Genes: SDH9

2452. draw_prot_P47081
   14.0769 prot_pool -> prot_P47081  (cytoplasm)
   Genes: COX16

2453. draw_prot_P47088
   47.1657 prot_pool -> prot_P47088  (cytoplasm)
   Genes: GPI14

2454. draw_prot_P47095
   27.4266 prot_pool -> prot_P47095  (cytoplasm)
   Genes: MDE1

2455. draw_prot_P47096
   20.2347 prot_pool -> prot_P47096  (cytoplasm)
   Genes: BNA1

2456. draw_prot_P47119
   22.0927 prot_pool -> prot_P47119  (cytoplasm)
   Genes: HAM1

2457. nucleoside-triphosphate diphosphohydrolase (No1)
   H2O + ribonucleoside 5'-triphosphate + 6.1866e-07 prot_P47119 -> diphosphate + H+ + ribonucleoside 5'-phosphate  (cytoplasm)
   Genes: HAM1

2458. Inosine triphosphate pyrophosphatase (ITPase) (Inosine triphosphatase) (EC 3.6.1.9) (Hydroxylaminopurine sensitivity protein 1) (Non-canonical purine NTP pyrophosphatase) (Non-standard purine NTP pyrophosphatase) (Nucleoside-triphosphate diphosphatase) (Nucleoside-triphosphate pyrophosphatase) (NTPase) (No1)
   H2O + 2'-deoxyribonucleoside 5'-triphosphate + 6.1866e-07 prot_P47119 -> diphosphate + H+ + 2'-deoxyribonucleoside 5'-phosphate  (cytoplasm)
   Genes: HAM1

2459. Inosine triphosphate pyrophosphatase (ITPase) (Inosine triphosphatase) (EC 3.6.1.9) (Hydroxylaminopurine sensitivity protein 1) (Non-canonical purine NTP pyrophosphatase) (Non-standard purine NTP pyrophosphatase) (Nucleoside-triphosphate diphosphatase) (Nucleoside-triphosphate pyrophosphatase) (NTPase) (reversible) (No1)
   diphosphate + H+ + 2'-deoxyribonucleoside 5'-phosphate + 3.5162e-06 prot_P47119 -> H2O + 2'-deoxyribonucleoside 5'-triphosphate  (cytoplasm)
   Genes: HAM1

2460. draw_prot_P47125
   50.7749 prot_pool -> prot_P47125  (cytoplasm)
   Genes: BNA2

2461. draw_prot_P47143
   36.3719 prot_pool -> prot_P47143  (cytoplasm)
   Genes: ADO1

2462. draw_prot_P47147
   80.1508 prot_pool -> prot_P47147  (cytoplasm)
   Genes: YMR1

2463. draw_prot_P47164
   72.3496 prot_pool -> prot_P47164  (cytoplasm)
   Genes: STR2

2464. draw_prot_P47165
   23.671 prot_pool -> prot_P47165  (cytoplasm)
   Genes: XPT1

2465. draw_prot_P47169
   161.217 prot_pool -> prot_P47169  (cytoplasm)
   Genes: MET5

2466. draw_prot_P47176
   41.6242 prot_pool -> prot_P47176  (cytoplasm)
   Genes: BAT2

2467. draw_prot_P47177
   45.1585 prot_pool -> prot_P47177  (cytoplasm)
   Genes: YJR149W

2468. draw_prot_P47180
   37.2864 prot_pool -> prot_P47180  (cytoplasm)
   Genes: PGU1

2469. draw_prot_P47182
   32.57 prot_pool -> prot_P47182  (cytoplasm)
   Genes: AAD10

2470. draw_prot_P47190
   86.3218 prot_pool -> prot_P47190  (cytoplasm)
   Genes: PMT3

2471. draw_prot_P47771
   55.1872 prot_pool -> prot_P47771  (cytoplasm)
   Genes: ALD2

2472. draw_prot_P47912
   77.2661 prot_pool -> prot_P47912  (cytoplasm)
   Genes: FAA4

2473. draw_prot_P48015
   44.4685 prot_pool -> prot_P48015  (cytoplasm)
   Genes: GCV1

2474. draw_prot_P48016
   136.919 prot_pool -> prot_P48016  (cytoplasm)
   Genes: ATH1

2475. draw_prot_P48239
   41.3 prot_pool -> prot_P48239  (cytoplasm)
   Genes: GTO1

2476. draw_prot_P48360
   56.2365 prot_pool -> prot_P48360  (cytoplasm)
   Genes: ARH1

2477. draw_prot_P48445
   76.362 prot_pool -> prot_P48445  (cytoplasm)
   Genes: BPL1

2478. draw_prot_P48525
   61.6027 prot_pool -> prot_P48525  (cytoplasm)
   Genes: MSE1

2479. draw_prot_P48526
   115.792 prot_pool -> prot_P48526  (cytoplasm)
   Genes: ISM1

2480. draw_prot_P48527
   55.2869 prot_pool -> prot_P48527  (cytoplasm)
   Genes: MSY1

2481. draw_prot_P48567
   45.2728 prot_pool -> prot_P48567  (cytoplasm)
   Genes: PUS4

2482. draw_prot_P48570
   47.0984 prot_pool -> prot_P48570  (cytoplasm)
   Genes: LYS20

2483. draw_prot_P48836
   12.7125 prot_pool -> prot_P48836  (cytoplasm)
   Genes: VMA10

2484. draw_prot_P49017
   34.6842 prot_pool -> prot_P49017  (cytoplasm)
   Genes: COQ5

2485. draw_prot_P49089
   64.4697 prot_pool -> prot_P49089  (cytoplasm)
   Genes: ASN1

2486. draw_prot_P49090
   64.5927 prot_pool -> prot_P49090  (cytoplasm)
   Genes: ASN2

2487. draw_prot_P49095
   114.45 prot_pool -> prot_P49095  (cytoplasm)
   Genes: GCV2

2488. draw_prot_P49367
   75.1499 prot_pool -> prot_P49367  (cytoplasm)
   Genes: LYS4

2489. draw_prot_P49435
   20.5866 prot_pool -> prot_P49435  (cytoplasm)
   Genes: APT1

2490. draw_prot_P49723
   40.0541 prot_pool -> prot_P49723  (cytoplasm)
   Genes: RNR4

2491. draw_prot_P49775
   23.5415 prot_pool -> prot_P49775  (cytoplasm)
   Genes: HNT2

2492. Ap4A hydrolase (reversible) (No1)
   2 ADP + 2 H+ + 0.00040404 prot_P49775 -> H2O + P(1),P(4)-bis(5'-adenosyl) tetraphosphate  (cytoplasm)
   Genes: HNT2

2493. draw_prot_P49954
   32.5489 prot_pool -> prot_P49954  (cytoplasm)
   Genes: NIT3

2494. draw_prot_P50076
   61.7919 prot_pool -> prot_P50076  (cytoplasm)
   Genes: DIE2

2495. draw_prot_P50094
   56.3933 prot_pool -> prot_P50094  (cytoplasm)
   Genes: IMD4

2496. draw_prot_P50095
   56.5842 prot_pool -> prot_P50095  (cytoplasm)
   Genes: IMD3

2497. draw_prot_P50107
   37.2084 prot_pool -> prot_P50107  (cytoplasm)
   Genes: GLO1

2498. draw_prot_P50113
   30.6828 prot_pool -> prot_P50113  (cytoplasm)
   Genes: LYS5

2499. draw_prot_P50264
   57.8051 prot_pool -> prot_P50264  (cytoplasm)
   Genes: FMS1

2500. draw_prot_P50277
   53.7081 prot_pool -> prot_P50277  (cytoplasm)
   Genes: BIO3

2501. draw_prot_P50861
   18.5553 prot_pool -> prot_P50861  (cytoplasm)
   Genes: RIB4

2502. draw_prot_P50942
   133.33 prot_pool -> prot_P50942  (cytoplasm)
   Genes: INP52

2503. draw_prot_P51601
   27.7688 prot_pool -> prot_P51601  (cytoplasm)
   Genes: FOL2

2504. GTP cyclohydrolase I (No1)
   GTP + H2O + 0.0071225 prot_P51601 -> 7,8-dihydroneopterin 3'-triphosphate + formate + H+  (cytoplasm)
   Genes: FOL2

2505. dihydroneopterin triphosphate pyrophosphatase
   7,8-dihydroneopterin 3'-triphosphate + H2O -> 7,8-dihydroneopterin 3'-phosphate + diphosphate + H+  (cytoplasm)

2506. dihydroneopterin monophosphate dephosphorylase (No1)
   7,8-dihydroneopterin 3'-phosphate + H2O + 7.2527e-08 prot_Q12154 -> 7,8-dihydroneopterin + phosphate  (cytoplasm)
   Genes: GET3

2507. draw_prot_P52290
   53.0758 prot_pool -> prot_P52290  (cytoplasm)
   Genes: DIA3

2508. draw_prot_P52489
   55.1948 prot_pool -> prot_P52489  (cytoplasm)
   Genes: PYK2

2509. draw_prot_P52867
   84.7748 prot_pool -> prot_P52867  (cytoplasm)
   Genes: PMT5

2510. draw_prot_P52892
   56.7692 prot_pool -> prot_P52892  (cytoplasm)
   Genes: ALT2

2511. draw_prot_P52893
   66.4209 prot_pool -> prot_P52893  (cytoplasm)
   Genes: ALT1

2512. draw_prot_P52910
   75.4908 prot_pool -> prot_P52910  (cytoplasm)
   Genes: ACS2

2513. draw_prot_P52911
   63.5072 prot_pool -> prot_P52911  (cytoplasm)
   Genes: EXG2

2514. draw_prot_P53008
   96.5057 prot_pool -> prot_P53008  (cytoplasm)
   Genes: CWH41

2515. draw_prot_P53037
   130.064 prot_pool -> prot_P53037  (cytoplasm)
   Genes: PSD2

2516. draw_prot_P53045
   36.4787 prot_pool -> prot_P53045  (cytoplasm)
   Genes: ERG25

2517. draw_prot_P53051
   68.5907 prot_pool -> prot_P53051  (cytoplasm)
   Genes: IMA1

2518. draw_prot_P53078
   31.9684 prot_pool -> prot_P53078  (cytoplasm)
   Genes: SDT1

2519. draw_prot_P53090
   56.1773 prot_pool -> prot_P53090  (cytoplasm)
   Genes: ARO8

2520. draw_prot_P53095
   47.8273 prot_pool -> prot_P53095  (cytoplasm)
   Genes: DSD1

2521. draw_prot_P53101
   51.828 prot_pool -> prot_P53101  (cytoplasm)
   Genes: STR3

2522. draw_prot_P53128
   68.5596 prot_pool -> prot_P53128  (cytoplasm)
   Genes: MET13

2523. draw_prot_P53164
   43.5159 prot_pool -> prot_P53164  (cytoplasm)
   Genes: NPY1

2524. draw_prot_P53167
   41.8909 prot_pool -> prot_P53167  (cytoplasm)
   Genes: PUS2

2525. draw_prot_P53178
   22.6608 prot_pool -> prot_P53178  (cytoplasm)
   Genes: ALG13

2526. draw_prot_P53184
   24.993 prot_pool -> prot_P53184  (cytoplasm)
   Genes: PNC1

2527. draw_prot_P53199
   38.706 prot_pool -> prot_P53199  (cytoplasm)
   Genes: ERG26

2528. draw_prot_P53204
   44.9087 prot_pool -> prot_P53204  (cytoplasm)
   Genes: NMA2

2529. draw_prot_P53206
   42.8003 prot_pool -> prot_P53206  (cytoplasm)
   Genes: MCY1

2530. draw_prot_P53223
   27.6488 prot_pool -> prot_P53223  (cytoplasm)
   Genes: CAX4

2531. draw_prot_P53228
   37.2531 prot_pool -> prot_P53228  (cytoplasm)
   Genes: NQM1

2532. draw_prot_P53230
   44.199 prot_pool -> prot_P53230  (cytoplasm)
   Genes: TAM41

2533. draw_prot_P53239
   35.6499 prot_pool -> prot_P53239  (cytoplasm)
   Genes: COX18

2534. draw_prot_P53264
   52.0442 prot_pool -> prot_P53264  (cytoplasm)
   Genes: CLD1

2535. draw_prot_P53296
   61.8973 prot_pool -> prot_P53296  (cytoplasm)
   Genes: ATF2

2536. draw_prot_P53306
   70.3536 prot_pool -> prot_P53306  (cytoplasm)
   Genes: GPI1

2537. draw_prot_P53312
   46.9002 prot_pool -> prot_P53312  (cytoplasm)
   Genes: LSC2

2538. draw_prot_P53314
   26.7313 prot_pool -> prot_P53314  (cytoplasm)
   Genes: CPD1

2539. ADP-ribose 2,3-cyclic phosphodiesterase (No1)
   2',3'-cyclic AMP + H+ + H2O + 2.9551e-07 prot_P53314 -> adenosine 2'-phosphate  (cytoplasm)
   Genes: CPD1

2540. alkaline phosphatase
   adenosine 2'-phosphate + H2O -> adenosine + phosphate  (cytoplasm)

2541. draw_prot_P53315
   28.4474 prot_pool -> prot_P53315  (cytoplasm)
   Genes: SOL4

2542. draw_prot_P53318
   53.5271 prot_pool -> prot_P53318  (cytoplasm)
   Genes: COQ6

2543. draw_prot_P53319
   53.9224 prot_pool -> prot_P53319  (cytoplasm)
   Genes: GND2

2544. draw_prot_P53332
   34.3061 prot_pool -> prot_P53332  (cytoplasm)
   Genes: CAB4

2545. draw_prot_P53341
   68.0933 prot_pool -> prot_P53341  (cytoplasm)
   Genes: MAL12

2546. draw_prot_P53598
   35.0321 prot_pool -> prot_P53598  (cytoplasm)
   Genes: LSC1

2547. draw_prot_P53615
   24.8589 prot_pool -> prot_P53615  (cytoplasm)
   Genes: NCE103

2548. bicarbonate formation (No1)
   CO2 + H2O + 2.9551e-10 prot_P53615 -> bicarbonate + H+  (cytoplasm)
   Genes: NCE103

2549. bicarbonate formation (reversible) (No1)
   bicarbonate + H+ + 2.9551e-10 prot_P53615 -> CO2 + H2O  (cytoplasm)
   Genes: NCE103

2550. draw_prot_P53629
   74.022 prot_pool -> prot_P53629  (cytoplasm)
   Genes: ARE2

2551. draw_prot_P53630
   26.2565 prot_pool -> prot_P53630  (cytoplasm)
   Genes: BIO4

2552. draw_prot_P53685
   57.7014 prot_pool -> prot_P53685  (cytoplasm)
   Genes: HST1

2553. draw_prot_P53686
   39.9789 prot_pool -> prot_P53686  (cytoplasm)
   Genes: HST2

2554. draw_prot_P53687
   50.5236 prot_pool -> prot_P53687  (cytoplasm)
   Genes: HST3

2555. draw_prot_P53688
   41.7649 prot_pool -> prot_P53688  (cytoplasm)
   Genes: HST4

2556. draw_prot_P53727
   35.3664 prot_pool -> prot_P53727  (cytoplasm)
   Genes: BUD17

2557. draw_prot_P53730
   62.6717 prot_pool -> prot_P53730  (cytoplasm)
   Genes: ALG12

2558. draw_prot_P53746
   82.0143 prot_pool -> prot_P53746  (cytoplasm)
   Genes: FRE4

2559. Fe(II):NADP+ oxidoreductase (No4)
   pmet_r_4275 + 0.00013889 prot_P53746 -> H+ + 2 iron(2+) + NADP(+)  (cytoplasm)
   Genes: FRE4

2560. draw_prot_P53753
   121.063 prot_pool -> prot_P53753  (cytoplasm)
   Genes: DSE4

2561. draw_prot_P53823
   25.2077 prot_pool -> prot_P53823  (cytoplasm)
   Genes: SNO2

2562. draw_prot_P53824
   32.0328 prot_pool -> prot_P53824  (cytoplasm)
   Genes: SNZ2

2563. draw_prot_P53839
   38.8309 prot_pool -> prot_P53839  (cytoplasm)
   Genes: GOR1

2564. draw_prot_P53848
   93.119 prot_pool -> prot_P53848  (cytoplasm)
   Genes: FOL1

2565. draw_prot_P53852
   87.5291 prot_pool -> prot_P53852  (cytoplasm)
   Genes: CRS1

2566. draw_prot_P53868
   63.776 prot_pool -> prot_P53868  (cytoplasm)
   Genes: ALG9

2567. draw_prot_P53871
   40.1803 prot_pool -> prot_P53871  (cytoplasm)
   Genes: DUG3

2568. draw_prot_P53909
   39.6346 prot_pool -> prot_P53909  (cytoplasm)
   Genes: AAH1

2569. draw_prot_P53915
   27.6892 prot_pool -> prot_P53915  (cytoplasm)
   Genes: NRK1

2570. ribosylnicotinamide kinase (No1)
   ATP + nicotinamide ribose + 0.0001634 prot_P53915 -> ADP + H+ + NMN  (cytoplasm)
   Genes: NRK1

2571. nicotinamide-nucleotide adenylyltransferase (arm)
   ATP + H+ + NMN -> pmet_r_0783  (cytoplasm)
   Genes: POF1 or NMA1

2572. nicotinamide-nucleotide adenylyltransferase (No2)
   pmet_r_0783 + 0.00011526 prot_Q06178 -> diphosphate + NAD  (cytoplasm)
   Genes: NMA1

2573. draw_prot_P53934
   45.4963 prot_pool -> prot_P53934  (cytoplasm)
   Genes: YNL092W

2574. draw_prot_P53954
   63.1425 prot_pool -> prot_P53954  (cytoplasm)
   Genes: ALG11

2575. draw_prot_P53961
   26.8164 prot_pool -> prot_P53961  (cytoplasm)
   Genes: GPI15

2576. draw_prot_P53966
   61.7271 prot_pool -> prot_P53966  (cytoplasm)
   Genes: KTR5

2577. draw_prot_P53982
   47.8558 prot_pool -> prot_P53982  (cytoplasm)
   Genes: IDP3

2578. draw_prot_P54070
   52.1274 prot_pool -> prot_P54070  (cytoplasm)
   Genes: KTR6

2579. draw_prot_P54113
   65.2818 prot_pool -> prot_P54113  (cytoplasm)
   Genes: ADE16

2580. draw_prot_P54114
   55.3845 prot_pool -> prot_P54114  (cytoplasm)
   Genes: ALD3

2581. draw_prot_P54115
   54.4134 prot_pool -> prot_P54115  (cytoplasm)
   Genes: ALD6

2582. draw_prot_P54781
   61.3337 prot_pool -> prot_P54781  (cytoplasm)
   Genes: ERG5

2583. draw_prot_P54783
   59.4929 prot_pool -> prot_P54783  (cytoplasm)
   Genes: ALO1

2584. draw_prot_P54838
   62.2059 prot_pool -> prot_P54838  (cytoplasm)
   Genes: DAK1

2585. draw_prot_P54839
   55.0128 prot_pool -> prot_P54839  (cytoplasm)
   Genes: ERG13

2586. draw_prot_P54857
   37.4997 prot_pool -> prot_P54857  (cytoplasm)
   Genes: TGL2

2587. draw_prot_P54861
   84.9712 prot_pool -> prot_P54861  (cytoplasm)
   Genes: DNM1

2588. draw_prot_P54885
   49.7399 prot_pool -> prot_P54885  (cytoplasm)
   Genes: PRO2

2589. draw_prot_P61829
   7.7594 prot_pool -> prot_P61829  (cytoplasm)
   Genes: OLI1

2590. draw_prot_P62651
   8.0393 prot_pool -> prot_P62651  (cytoplasm)
   Genes: ERI1

2591. draw_prot_P80210
   48.2787 prot_pool -> prot_P80210  (cytoplasm)
   Genes: ADE12

2592. draw_prot_P80235
   77.7648 prot_pool -> prot_P80235  (cytoplasm)
   Genes: YAT1

2593. draw_prot_P81449
   10.8753 prot_pool -> prot_P81449  (cytoplasm)
   Genes: TIM11

2594. draw_prot_P81450
   6.6877 prot_pool -> prot_P81450  (cytoplasm)
   Genes: ATP18

2595. draw_prot_P81451
   7.5337 prot_pool -> prot_P81451  (cytoplasm)
   Genes: ATP19

2596. draw_prot_Q00055
   42.8683 prot_pool -> prot_Q00055  (cytoplasm)
   Genes: GPD1

2597. draw_prot_Q00711
   70.2287 prot_pool -> prot_Q00711  (cytoplasm)
   Genes: SDH1

2598. draw_prot_Q00764
   56.147 prot_pool -> prot_Q00764  (cytoplasm)
   Genes: TPS1

2599. draw_prot_Q00873
   26.0759 prot_pool -> prot_Q00873  (cytoplasm)
   Genes: CYT2

2600. draw_prot_Q00955
   250.351 prot_pool -> prot_Q00955  (cytoplasm)
   Genes: ACC1

2601. draw_prot_Q01217
   94.8682 prot_pool -> prot_Q01217  (cytoplasm)
   Genes: ARG56

2602. draw_prot_Q01519
   9.7878 prot_pool -> prot_Q01519  (cytoplasm)
   Genes: COX12

2603. draw_prot_Q01574
   79.14 prot_pool -> prot_Q01574  (cytoplasm)
   Genes: ACS1

2604. draw_prot_Q01662
   43.3728 prot_pool -> prot_Q01662  (cytoplasm)
   Genes: MAP1

2605. draw_prot_Q01802
   51.7948 prot_pool -> prot_Q01802  (cytoplasm)
   Genes: AAT1

2606. draw_prot_Q01896
   120.316 prot_pool -> prot_Q01896  (cytoplasm)
   Genes: ENA2

2607. draw_prot_Q01976
   26.0867 prot_pool -> prot_Q01976  (cytoplasm)
   Genes: YSA1

2608. draw_prot_Q02046
   36.2391 prot_pool -> prot_Q02046  (cytoplasm)
   Genes: MTD1

2609. draw_prot_Q02196
   23.0602 prot_pool -> prot_Q02196  (cytoplasm)
   Genes: MET14

2610. draw_prot_Q02207
   98.7019 prot_pool -> prot_Q02207  (cytoplasm)
   Genes: FOX2

2611. draw_prot_Q02784
   16.9313 prot_pool -> prot_Q02784  (cytoplasm)
   Genes: GRX5

2612. draw_prot_Q02895
   39.6823 prot_pool -> prot_Q02895  (cytoplasm)
   Genes: YPL088W

2613. draw_prot_Q02896
   37.2304 prot_pool -> prot_Q02896  (cytoplasm)
   Genes: YDC1

2614. draw_prot_Q02979
   138.013 prot_pool -> prot_Q02979  (cytoplasm)
   Genes: GDE1

2615. glycerophosphodiester phosphodiesterase (glycerophosphocholine) (No1)
   H2O + sn-glycero-3-phosphocholine + 1.2626e-06 prot_Q02979 -> choline + glycerol 3-phosphate + H+  (cytoplasm)
   Genes: GDE1